One subsystem of 1006543.3 (emmamglass/PATHGENN), a genome-scale metabolic model of Staphylococcus aureus subsp. aureus T0131: 13 reactions and 11 genes.
The model file names no subsystems; reactions are grouped by the subsystem or pathway that their identifiers have in BiGG, VMH, KEGG or MetaCyc, so a group may be only a fragment of its pathway.
The model names genes by KEGG entries, such as sth:STH1670. These are probably homologs, not this organism's own genes.

reaction | equation | compartment | EC | gene rule | PMID
(E)-4-hydroxy-3-methylbut-2-en-1-yl diphosphate reductase | 1-Hydroxy-2-methyl-2-butenyl 4-diphosphate + NADH + H+ -> H2O + NAD + DMAPP | cytosol | 1.17.1.2 | sth:STH1670 or piv:NCTC13079_00754 | -
Isopentenylpyrophosphate Isomerase | Isopentenyldiphosphate <-> DMAPP | cytosol | 5.3.3.2 | sac:SACOL2341 | -
(2E,6E)-farnesyl diphosphate synthetase | Isopentenyldiphosphate + DMAPP -> PPi + H+ + Geranyldiphosphate | cytosol | 2.5.1.1 | sac:SACOL1566 | -
(2E,6E)-farnesyl diphosphate synthase | Geranyldiphosphate + Isopentenyldiphosphate -> PPi + H+ + Farnesyldiphosphate | cytosol | 2.5.1.10 | sac:SACOL1566 | -
Heppp Synthase | 4 Isopentenyldiphosphate + Farnesyldiphosphate -> all-trans-Heptaprenyl diphosphate + 4 PPi + 4 H+ | cytosol | 2.5.1.30 | sau:SA1302 or sje:AAV35_14170 | -
Trans,Trans-Farnesyl-Diphosphate:Isopentenyl-Diphosphate Farnesyltranstransferase | Isopentenyldiphosphate + Farnesyldiphosphate -> PPi + H+ + Geranylgeranyl diphosphate | cytosol | 2.5.1.29 | sac:SACOL1566 | -
(E)-4-hydroxy-3-methylbut-2-en-1-yl diphosphate reductase | NADPH + H+ + 1-Hydroxy-2-methyl-2-butenyl 4-diphosphate -> H2O + NADP + Isopentenyldiphosphate | cytosol | 1.17.1.2 | sth:STH1670 or piv:NCTC13079_00754 | -
Di-Trans,Poly-Cis-Decaprenyl-Diphosphate:Isopentenyl-Diphosphate | trans,trans,cis-Geranylgeranyl diphosphate + 7 Isopentenyldiphosphate -> 7 PPi + 7 H+ + Bactoprenyl diphosphate | cytosol | 2.5.1.31 | suk:SAA6008_01215 | -
Hydroxymethylglutaryl-Coa Reductase | Mevalonic acid + 2 NAD + CoA <-> 2 NADH + 2 H+ + HMG-CoA | cytosol | 1.1.1.88 | sac:SACOL2560 | -
Cdp-Me Kinase | 4--cytidine5-diphospho-2-C-methyl-D-erythritol + ATP <-> 2-phospho-4--cytidine5-diphospho-2-C-methyl-D-erythritol + ADP + H+ | cytosol | 2.7.1.148 | sau:SA0453 | -
Mevalonate Kinase | ATP + Mevalonic acid <-> ADP + H+ + 5-phosphomevalonate | cytosol | 2.7.1.36 | - | -
Atp:(R)-5-Phosphomevalonate Phosphotransferase | 5-phosphomevalonate + ATP + H+ <-> ADP + 5-diphosphomevalonate | cytosol | 2.7.4.2 | sau:SA0549 | -
Atp:(R)-5-Diphosphomevalonate Carboxy-Lyase (Adding Atp; Isopentenyl-Diphosphate-Forming) | 5-diphosphomevalonate + ATP -> Isopentenyldiphosphate + ADP + Phosphate + CO2 | cytosol | 4.1.1.33 | sam:MW0546 | -

Subsystem: Terpenoid backbone biosynthesis